Biosynthesis of unsaturated fatty acids in Salmonella paratyphi A (strain ATCC 9150 / SARB42)
Subsystem of Path2Models BMID000000141401, a genome-scale metabolic model of Salmonella paratyphi A (strain ATCC 9150 / SARB42). It holds 10 reactions and 14 genes.
The model assigns no subsystems; reactions are grouped by the KEGG pathway of their KEGG reaction, so a group may be only a fragment of its pathway. Arrows are two-way because the pipeline did not curate directions.

1. R07765 (MNXR1839_i), EC 1.3.1.93
   H(+) + NADH(2-) + (2E)-Octadecenoyl-[acp] <-> Octadecanoyl-[acyl-carrier protein] + NAD(+)  (intracellular)
   Genes: SPA1177
   KEGG R07765

2. R07764 (MNXR148_i), EC 4.2.1.134
   H2O + (2E)-Octadecenoyl-[acp] <-> 3-Hydroxyoctadecanoyl-[acp]  (intracellular)
   Genes: SPA0234
   KEGG R07764

3. R07763 (MNXR192_i), EC 1.1.1.100
   H(+) + 3-Oxostearoyl-[acp] + NADPH <-> 3-Hydroxyoctadecanoyl-[acp] + NADP(+)  (intracellular)
   Genes: SPA1656
   KEGG R07763

4. R07759 (MNXR60504_i), EC 1.1.1.-, 1.1.1.211, 1.1.1.330
   H(+) + 3-oxooctadecanoyl-CoA(4-) + NADPH <-> 3-hydroxyoctadecanoyl-CoA(4-) + NADP(+)  (intracellular)
   Genes: SPA1656
   KEGG R07759

5. R07762 (MNXR36453_i), EC 2.3.1.179, 2.3.1.199, 2.3.1.41
   CO(2) + 3-Oxostearoyl-[acp] + holo-[acyl-carrier protein] <-> carboxyacetyl-[acyl-carrier protein] + palmitoyl-[acyl-carrier protein]  (intracellular)
   Genes: SPA1654 or SPA0486
   KEGG R07762

6. R07951 (MNXR44311_i), EC 4.2.1.-
   H2O + (2E,6Z,9Z,12Z,15Z,18Z)-Tetracosahexa-2,6,9,12,15,18-enoyl-CoA <-> (6Z,9Z,12Z,15Z,18Z)-3-Hydroxytetracosapenta-6,9,12,15,18-enoyl-CoA  (intracellular)
   Genes: SPA0476 or SPA3823
   KEGG R07951

7. Palmitoyl-CoA hydrolase (MNXR1988_i), EC 3.1.2.2, 3.1.2.22
   H2O + palmitoyl-CoA <-> H(+) + palmitate + CoA  (intracellular)
   Genes: SPA1141 or SPA2258 or SPA2216 or SPA1055 or MetaCyc_GH9O_671_MONOMER or MetaCyc_GH9O_1506_MONOMER or MetaCyc_GH9O_2778_MONOMER
   KEGG R01274

8. Stearoyl-CoA hydrolase (MNXR1990_i), EC 3.1.2.2, 3.1.2.20
   H2O + stearoyl-CoA(4-) <-> H(+) + CoA + stearate  (intracellular)
   Genes: SPA2258 or SPA2216
   KEGG R08174

9. Oleoyl-CoA hydrolase (MNXR1991_i), EC 3.1.2.-, 3.1.2.2, 3.1.2.20
   H2O + oleoyl-CoA(4-) <-> H(+) + CoA + oleate  (intracellular)
   Genes: SPA2258 or SPA2216
   KEGG R08176

10. R07935 (MNXR44302_i), EC 4.2.1.-, 4.2.1.74
   H2O + (2E,6Z,9Z,12Z,15Z,18Z,21Z)-Tetracosahepta-2,6,9,12,15,18,21-enoyl- CoA <-> (6Z,9Z,12Z,15Z,18Z,21Z)-3-Hydroxytetracosahexa-6,9,12,15,18,21- enoyl-CoA  (intracellular)
   Genes: SPA0476 or SPA3823
   KEGG R07935

Genes: SPA1177, SPA0234, SPA1654, SPA0486, SPA1656, SPA0476, SPA3823, SPA1141, SPA2258, SPA2216, SPA1055, MetaCyc_GH9O_671_MONOMER, MetaCyc_GH9O_1506_MONOMER, MetaCyc_GH9O_2778_MONOMER